Citric acid cycle in Lactobacillus iners AB 1
Subsystem of AGORA2 Lactobacillus iners AB 1, a genome-scale metabolic model of Lactobacillus iners AB 1, version 2.01. It holds 4 reactions and 2 genes.
Reactions are grouped by the subsystem they have in other AGORA2 strains.

- ITP(3-) + Oxaloacetate <-> CO2 + IDP(3-) + Phosphoenolpyruvate in the cytoplasm. ITP oxaloacetate carboxy lyase adding ITP phosphoenolpyruvate forming, encoded by LINAB1_RS0100880.
- 2-Demethylmenaquinol 8 + Fumarate -> 2-Demethylmenaquinone 8 + Succinate in the cytoplasm. fumarate reductase (EC 1.3.99.1), encoded by unknown gene and LINAB1_RS0103395 and unknown genes.
- FAD + Succinate <-> FADH2 + Fumarate in the cytoplasm. succinate dehydrogenase (EC 1.3.5.2), encoded by LINAB1_RS0103395.
- Fumarate + Ubiquinol-8 -> Ubiquinone-8 + Succinate in the cytoplasm. fumarate reductase (EC 1.3.99.1), no gene assigned.

Genes: LINAB1_RS0103395, LINAB1_RS0100880